AGORA2 Escherichia coli 2866350: Fatty acid synthesis
Organism: Escherichia coli 2866350
132 reactions and 13 genes.

- 2-methylpropionyl-ACP,isobutyryl-ACP + H+ + Malonyl-[acyl-carrier protein] → 4-methyl-3-oxo-pentanoyl-ACP + acyl carrier protein + CO2 in the cytosol. 2-methylpropionyl-ACPmalonyl-[acyl-carrier-protein] C-acyltransferase (decarboxylating) (EC 2.3.1.41), encoded by EC2866350_RS07410 and EC2866350_RS07430.
- 4-methyl-3-oxo-pentanoyl-ACP + H+ + NADPH ⇌ 4-methyl-3-hydroxy-pentanoyl-ACP + NADP+ in the cytosol. 4-methyl-3-oxo-pentanoyl-ACPNADP+ oxidoreductase (EC 1.1.1.100), encoded by EC2866350_RS07420 or EC2866350_RS24490.
- 3-methylbutanoyl-ACP,isovaleryl-ACP + H+ + Malonyl-[acyl-carrier protein] → 5-methyl-3-oxo-hexanoyl-ACP + acyl carrier protein + CO2 in the cytosol. 3-methylbutanoyl-ACPmalonyl-[acyl-carrier-protein] C-acyltransferase (decarboxylating) (EC 2.3.1.41), encoded by EC2866350_RS07410 and EC2866350_RS07430.
- 5-methyl-3-oxo-hexanoyl-ACP + H+ + NADPH ⇌ 5-methyl-3-hydroxy-hexanoyl-ACP + NADP+ in the cytosol. 5-methyl-3-oxo-hexanoyl-ACPNADP+ oxidoreductase (EC 1.1.1.100), encoded by EC2866350_RS24490 or EC2866350_RS07420.
- 5-methyl-3-hydroxy-hexanoyl-ACP → 5-methyl-trans-hex-2-enoyl-ACP + H2O in the cytosol. 5-methyl-3-hydroxy-hexanoyl-ACP hydro-lyase (EC 4.2.1.59), no gene assigned.
- 5-methyl-trans-hex-2-enoyl-ACP + H+ + NADH → 5-methyl-hexanoyl-ACP + NAD+ in the cytosol. 5-methyl-trans-hex-2-enoyl-ACPNAD+ oxidoreductase (A-specific) (EC 1.3.1.9), encoded by EC2866350_RS08825.
- 5-methyl-hexanoyl-ACP + H+ + Malonyl-[acyl-carrier protein] → 7-methyl-3-oxo-octanoyl-ACP + acyl carrier protein + CO2 in the cytosol. 5-methyl-hexanoyl-ACPmalonyl-[acyl-carrier-protein] C-acyltransferase (decarboxylating) (EC 2.3.1.41), encoded by EC2866350_RS07410 and EC2866350_RS07430.
- 7-methyl-3-oxo-octanoyl-ACP + H+ + NADPH ⇌ 7-methyl-3-hydroxy-octanoyl-ACP + NADP+ in the cytosol. 7-methyl-3-oxo-octanoyl-ACPNADP+ oxidoreductase (EC 1.1.1.100), encoded by EC2866350_RS24490 or EC2866350_RS07420.
- 7-methyl-3-hydroxy-octanoyl-ACP → 7-methyl-trans-oct-2-enoyl-ACP + H2O in the cytosol. 7-methyl-3-hydroxy-octanoyl-ACP hydro-lyase (EC 4.2.1.59), no gene assigned.
- 7-methyl-trans-oct-2-enoyl-ACP + H+ + NADH → 7-methyl-octanoyl-ACP + NAD+ in the cytosol. 7-methyl-trans-oct-2-enoyl-ACPNAD+ oxidoreductase (A-specific) (EC 1.3.1.9), encoded by EC2866350_RS08825.
- 7-methyl-octanoyl-ACP + H+ + Malonyl-[acyl-carrier protein] → 9-methyl-3-oxo-decanoyl-ACP + acyl carrier protein + CO2 in the cytosol. 7-methyl-octanoyl-ACPmalonyl-[acyl-carrier-protein] C-acyltransferase (decarboxylating) (EC 2.3.1.41), encoded by EC2866350_RS07430 and EC2866350_RS07410.
- 9-methyl-3-oxo-decanoyl-ACP + H+ + NADPH ⇌ 9-methyl-3-hydroxy-decanoyl-ACP + NADP+ in the cytosol. 9-methyl-3-oxo-decanoyl-ACPNADP+ oxidoreductase (EC 1.1.1.100), encoded by EC2866350_RS07420 or EC2866350_RS24490.
- 9-methyl-3-hydroxy-decanoyl-ACP → 9-methyl-trans-dec-2-enoyl-ACP + H2O in the cytosol. 9-methyl-3-hydroxy-decanoyl-ACP hydro-lyase (EC 4.2.1.59), no gene assigned.
- 9-methyl-trans-dec-2-enoyl-ACP + H+ + NADH → 9-methyl-decanoyl-ACP + NAD+ in the cytosol. 9-methyl-trans-dec-2-enoyl-ACPNAD+ oxidoreductase (A-specific) (EC 1.3.1.9), encoded by EC2866350_RS08825.
- 9-methyl-decanoyl-ACP + H+ + Malonyl-[acyl-carrier protein] → 11-methyl-3-oxo-dodecanoyl-ACP + acyl carrier protein + CO2 in the cytosol. 9-methyl-decanoyl-ACPmalonyl-[acyl-carrier-protein] C-acyltransferase (decarboxylating) (EC 2.3.1.41), encoded by EC2866350_RS07430 and EC2866350_RS07410.
- 11-methyl-3-oxo-dodecanoyl-ACP + H+ + NADPH ⇌ 11-methyl-3-hydroxy-dodecanoyl-ACP + NADP+ in the cytosol. 11-methyl-3-oxo-dodecanoyl-ACPNADP+ oxidoreductase (EC 1.1.1.100), encoded by EC2866350_RS07420 or EC2866350_RS24490.
- 11-methyl-3-hydroxy-dodecanoyl-ACP → 11-methyl-trans-dodec-2-enoyl-ACP + H2O in the cytosol. 11-methyl-3-hydroxy-dodecanoyl-ACP hydro-lyase (EC 4.2.1.59), no gene assigned.
- 11-methyl-trans-dodec-2-enoyl-ACP + H+ + NADH → 11-methyl-dodecanoyl-ACP + NAD+ in the cytosol. 11-methyl-trans-dodec-2-enoyl-ACPNAD+ oxidoreductase (A-specific) (EC 1.3.1.9), encoded by EC2866350_RS08825.
- 11-methyl-dodecanoyl-ACP + H+ + Malonyl-[acyl-carrier protein] → 13-methyl-3-oxo-tetra-decanoyl-ACP + acyl carrier protein + CO2 in the cytosol. 11-methyl-dodecanoyl-ACPmalonyl-[acyl-carrier-protein] C-acyltransferase (decarboxylating) (EC 2.3.1.41), encoded by EC2866350_RS07430 and EC2866350_RS07410.
- 13-methyl-3-oxo-tetra-decanoyl-ACP + H+ + NADPH ⇌ 13-methyl-3-hydroxy-tetra-decanoyl-ACP + NADP+ in the cytosol. 13-methyl-3-oxo-tetra-decanoyl-ACPNADP+ oxidoreductase (EC 1.1.1.100), encoded by EC2866350_RS07420 or EC2866350_RS24490.
- 13-methyl-3-hydroxy-tetra-decanoyl-ACP → 13-methyl-trans-tetra-dec-2-enoyl-ACP + H2O in the cytosol. 13-methyl-3-hydroxy-tetra-decanoyl-ACP hydro-lyase (EC 4.2.1.59), no gene assigned.
- 13-methyl-trans-tetra-dec-2-enoyl-ACP + H+ + NADH → 13-methyl-tetra-decanoyl-ACP + NAD+ in the cytosol. 13-methyl-trans-tetra-dec-2-enoyl-ACPNAD+ oxidoreductase (A-specific) (EC 1.3.1.9), encoded by EC2866350_RS08825.
- 13-methyl-tetra-decanoyl-ACP + H+ + Malonyl-[acyl-carrier protein] → 15-methyl-3-oxo-hexa-decanoyl-ACP + acyl carrier protein + CO2 in the cytosol. 13-methyl-tetra-decanoyl-ACPmalonyl-[acyl-carrier-protein] C-acyltransferase (decarboxylating) (EC 2.3.1.41), encoded by EC2866350_RS07410 and EC2866350_RS07430.
- 15-methyl-3-oxo-hexa-decanoyl-ACP + H+ + NADPH ⇌ 15-methyl-3-hydroxy-hexa-decanoyl-ACP + NADP+ in the cytosol. 15-methyl-3-oxo-hexa-decanoyl-ACPNADP+ oxidoreductase (EC 1.1.1.100), encoded by EC2866350_RS24490 or EC2866350_RS07420.
- 15-methyl-3-hydroxy-hexa-decanoyl-ACP → 15-methyl-trans-hexa-dec-2-enoyl-ACP + H2O in the cytosol. 15-methyl-3-hydroxy-hexa-decanoyl-ACP hydro-lyase (EC 4.2.1.59), no gene assigned.
- 15-methyl-trans-hexa-dec-2-enoyl-ACP + H+ + NADH → 15-methyl-hexa-decanoyl-ACP + NAD+ in the cytosol. 15-methyl-trans-hexa-dec-2-enoyl-ACPNAD+ oxidoreductase (A-specific) (EC 1.3.1.9), encoded by EC2866350_RS08825.
- 2-methylbutanoyl-ACP,2-methylbutyryl-ACP + H+ + Malonyl-[acyl-carrier protein] → 4-methyl-3-oxo-hexanoyl-ACP + acyl carrier protein + CO2 in the cytosol. 4-methyl-3-oxo-hexanoyl-ACPmalonyl-[acyl-carrier-protein] C-acyltransferase (decarboxylating) (EC 2.3.1.41), encoded by EC2866350_RS07430 and EC2866350_RS07410.
- 4-methyl-3-oxo-hexanoyl-ACP + H+ + NADPH ⇌ 4-methyl-3-hydroxy-hexanoyl-ACP + NADP+ in the cytosol. 4-methyl-3-oxo-hexanoyl-ACPNADP+ oxidoreductase (EC 1.1.1.100), encoded by EC2866350_RS07420 or EC2866350_RS24490.
- 4-methyl-3-hydroxy-hexanoyl-ACP → 4-methyl-trans-hex-2-enoyl-ACP + H2O in the cytosol. 4-methyl-3-hydroxy-hexanoyl-ACP hydro-lyase (EC 4.2.1.59), no gene assigned.
- 4-methyl-trans-hex-2-enoyl-ACP + H+ + NADH → 4-methyl-hexanoyl-ACP + NAD+ in the cytosol. 4-methyl-trans-hex-2-enoyl-ACPNAD+ oxidoreductase (A-specific) (EC 1.3.1.9), encoded by EC2866350_RS08825.
- 4-methyl-hexanoyl-ACP + H+ + Malonyl-[acyl-carrier protein] → 6-methyl-3-oxo-octanoyl-ACP + acyl carrier protein + CO2 in the cytosol. 4-methyl-hexanoyl-ACPmalonyl-[acyl-carrier-protein] C-acyltransferase (decarboxylating) (EC 2.3.1.41), encoded by EC2866350_RS07430 and EC2866350_RS07410.
- 6-methyl-3-oxo-octanoyl-ACP + H+ + NADPH ⇌ 6-methyl-3-hydroxy-octanoyl-ACP + NADP+ in the cytosol. 6-methyl-3-oxo-octanoyl-ACPNADP+ oxidoreductase (EC 1.1.1.100), encoded by EC2866350_RS07420 or EC2866350_RS24490.
- 6-methyl-3-hydroxy-octanoyl-ACP → 6-methyl-trans-oct-2-enoyl-ACP + H2O in the cytosol. 6-methyl-3-hydroxy-octanoyl-ACP hydro-lyase (EC 4.2.1.59), no gene assigned.
- 6-methyl-trans-oct-2-enoyl-ACP + H+ + NADH → 6-methyl-octanoyl-ACP + NAD+ in the cytosol. 6-methyl-trans-oct-2-enoyl-ACPNAD+ oxidoreductase (A-specific) (EC 1.3.1.9), encoded by EC2866350_RS08825.
- 6-methyl-octanoyl-ACP + H+ + Malonyl-[acyl-carrier protein] → 8-methyl-3-oxo-decanoyl-ACP + acyl carrier protein + CO2 in the cytosol. 6-methyl-octanoyl-ACPmalonyl-[acyl-carrier-protein] C-acyltransferase (decarboxylating) (EC 2.3.1.41), encoded by EC2866350_RS07410 and EC2866350_RS07430.
- 8-methyl-3-oxo-decanoyl-ACP + H+ + NADPH ⇌ 8-methyl-3-hydroxy-decanoyl-ACP + NADP+ in the cytosol. 8-methyl-3-oxo-decanoyl-ACPNADP+ oxidoreductase (EC 1.1.1.100), encoded by EC2866350_RS07420 or EC2866350_RS24490.
- 8-methyl-3-hydroxy-decanoyl-ACP → 8-methyl-trans-dec-2-enoyl-ACP + H2O in the cytosol. 8-methyl-3-hydroxy-decanoyl-ACP hydro-lyase (EC 4.2.1.59), no gene assigned.
- 8-methyl-trans-dec-2-enoyl-ACP + H+ + NADH → 8-methyl-decanoyl-ACP + NAD+ in the cytosol. 8-methyl-trans-dec-2-enoyl-ACPNAD+ oxidoreductase (A-specific) (EC 1.3.1.9), encoded by EC2866350_RS08825.
- 8-methyl-decanoyl-ACP + H+ + Malonyl-[acyl-carrier protein] → 10-methyl-3-oxo-dodecanoyl-ACP + acyl carrier protein + CO2 in the cytosol. 8-methyl-decanoyl-ACPmalonyl-[acyl-carrier-protein] C-acyltransferase (decarboxylating) (EC 2.3.1.41), encoded by EC2866350_RS07410 and EC2866350_RS07430.
- 10-methyl-3-oxo-dodecanoyl-ACP + H+ + NADPH ⇌ 10-methyl-3-hydroxy-dodecanoyl-ACP + NADP+ in the cytosol. 10-methyl-3-oxo-dodecanoyl-ACPNADP+ oxidoreductase (EC 1.1.1.100), encoded by EC2866350_RS07420 or EC2866350_RS24490.
- 10-methyl-3-hydroxy-dodecanoyl-ACP → 10-methyl-trans-dodec-2-enoyl-ACP + H2O in the cytosol. 10-methyl-3-hydroxy-dodecanoyl-ACP hydro-lyase (EC 4.2.1.59), no gene assigned.
- 10-methyl-trans-dodec-2-enoyl-ACP + H+ + NADH → 10-methyl-dodecanoyl-ACP + NAD+ in the cytosol. 10-methyl-trans-dodec-2-enoyl-ACPNAD+ oxidoreductase (A-specific) (EC 1.3.1.9), encoded by EC2866350_RS08825.
- 10-methyl-dodecanoyl-ACP + H+ + Malonyl-[acyl-carrier protein] → 12-methyl-3-oxo-tetra-decanoyl-ACP + acyl carrier protein + CO2 in the cytosol. 10-methyl-dodecanoyl-ACPmalonyl-[acyl-carrier-protein] C-acyltransferase (decarboxylating) (EC 2.3.1.41), encoded by EC2866350_RS07430 and EC2866350_RS07410.
- 12-methyl-3-oxo-tetra-decanoyl-ACP + H+ + NADPH ⇌ 12-methyl-3-hydroxy-tetra-decanoyl-ACP + NADP+ in the cytosol. 12-methyl-3-oxo-tetra-decanoyl-ACPNADP+ oxidoreductase (EC 1.1.1.100), encoded by EC2866350_RS24490 or EC2866350_RS07420.
- 12-methyl-3-hydroxy-tetra-decanoyl-ACP → 12-methyl-trans-tetra-dec-2-enoyl-ACP + H2O in the cytosol. 12-methyl-3-hydroxy-tetra-decanoyl-ACP hydro-lyase (EC 4.2.1.59), no gene assigned.
- 12-methyl-trans-tetra-dec-2-enoyl-ACP + H+ + NADH → 12-methyl-tetra-decanoyl-ACP + NAD+ in the cytosol. 12-methyl-trans-tetra-dec-2-enoyl-ACPNAD+ oxidoreductase (A-specific) (EC 1.3.1.9), encoded by EC2866350_RS08825.
- 12-methyl-tetra-decanoyl-ACP + H+ + Malonyl-[acyl-carrier protein] → 14-methyl-3-oxo-hexa-decanoyl-ACP + acyl carrier protein + CO2 in the cytosol. 12-methyl-tetra-decanoyl-ACPmalonyl-[acyl-carrier-protein] C-acyltransferase (decarboxylating) (EC 2.3.1.41), encoded by EC2866350_RS07410 and EC2866350_RS07430.
- 14-methyl-3-oxo-hexa-decanoyl-ACP + H+ + NADPH ⇌ 14-methyl-3-hydroxy-hexa-decanoyl-ACP + NADP+ in the cytosol. 14-methyl-3-oxo-hexa-decanoyl-ACPNADP+ oxidoreductase (EC 1.1.1.100), encoded by EC2866350_RS24490 or EC2866350_RS07420.
- 14-methyl-3-hydroxy-hexa-decanoyl-ACP → 14-methyl-trans-hexa-dec-2-enoyl-ACP + H2O in the cytosol. 14-methyl-3-hydroxy-hexa-decanoyl-ACP hydro-lyase (EC 4.2.1.59), no gene assigned.
- 14-methyl-trans-hexa-dec-2-enoyl-ACP + H+ + NADH → 14-methyl-hexa-decanoyl-ACP + NAD+ in the cytosol. 14-methyl-trans-hexa-dec-2-enoyl-ACPNAD+ oxidoreductase (A-specific) (EC 1.3.1.9), encoded by EC2866350_RS08825.
- 10-methyl-trans-undec-2-enoyl-ACP + H+ + NADH → 10-methyl-undecanoyl-ACP + NAD+ in the cytosol. 10-methyl-trans-undec-2-enoyl-ACPNAD+ oxidoreductase (A-specific) (EC 1.3.1.9), encoded by EC2866350_RS08825.
- 10-methyl-undecanoyl-ACP + H+ + Malonyl-[acyl-carrier protein] → 12-methyl-3-oxo-tridecanoyl-ACP + acyl carrier protein + CO2 in the cytosol. 10-methyl-undecanoyl-ACPmalonyl-[acyl-carrier-protein] C-acyltransferase (decarboxylating) (EC 2.3.1.41), encoded by EC2866350_RS07410 and EC2866350_RS07430.
- 12-methyl-3-oxo-tridecanoyl-ACP + H+ + NADPH ⇌ 12-methyl-3-hydroxy-tridecanoyl-ACP + NADP+ in the cytosol. 12-methyl-3-oxo-tridecanoyl-ACPNADP+ oxidoreductase (EC 1.1.1.100), encoded by EC2866350_RS24490 or EC2866350_RS07420.
- 12-methyl-trans-tridec-2-enoyl-ACP + H+ + NADH → 12-methyl-tridecanoyl-ACP + NAD+ in the cytosol. 12-methyl-trans-tridec-2-enoyl-ACPNAD+ oxidoreductase (A-specific) (EC 1.3.1.9), encoded by EC2866350_RS08825.
- 12-methyl-tridecanoyl-ACP + H+ + Malonyl-[acyl-carrier protein] → 14-methyl-3-oxo-pentadecanoyl-ACP + acyl carrier protein + CO2 in the cytosol. 12-methyl-tridecanoyl-ACPmalonyl-[acyl-carrier-protein] C-acyltransferase (decarboxylating) (EC 2.3.1.41), encoded by EC2866350_RS07410 and EC2866350_RS07430.
- 14-methyl-3-oxo-pentadecanoyl-ACP + H+ + NADPH ⇌ 14-methyl-3-hydroxy-pentadecanoyl-ACP + NADP+ in the cytosol. 14-methyl-3-oxo-pentadecanoyl-ACPNADP+ oxidoreductase (EC 1.1.1.100), encoded by EC2866350_RS07420 or EC2866350_RS24490.
- 14-methyl-trans-pentadec-2-enoyl-ACP + H+ + NADH → 14-methyl-pentadecanoyl-ACP + NAD+ in the cytosol. 14-methyl-trans-pentadec-2-enoyl-ACPNAD+ oxidoreductase (A-specific) (EC 1.3.1.9), encoded by EC2866350_RS08825.
- 4-methyl-trans-pent-2-enoyl-ACP + H+ + NADH → 4-methyl-pentanoyl-ACP + NAD+ in the cytosol. 4-methyl-trans-pent-2-enoyl-ACPNAD+ oxidoreductase (A-specific) (EC 1.3.1.9), encoded by EC2866350_RS08825.
- 4-methyl-pentanoyl-ACP + H+ + Malonyl-[acyl-carrier protein] → 6-methyl-3-oxo-heptanoyl-ACP + acyl carrier protein + CO2 in the cytosol. 4-methyl-pentanoyl-ACPmalonyl-[acyl-carrier-protein] C-acyltransferase (decarboxylating) (EC 2.3.1.41), encoded by EC2866350_RS07430 and EC2866350_RS07410.
- 6-methyl-3-oxo-heptanoyl-ACP + H+ + NADPH ⇌ 6-methyl-3-hydroxy-heptanoyl-ACP + NADP+ in the cytosol. 6-methyl-3-oxo-heptanoyl-ACPNADP+ oxidoreductase (EC 1.1.1.100), encoded by EC2866350_RS07420 or EC2866350_RS24490.
- 6-methyl-trans-hept-2-enoyl-ACP + H+ + NADH → 6-methyl-heptanoyl-ACP + NAD+ in the cytosol. 6-methyl-trans-hept-2-enoyl-ACPNAD+ oxidoreductase (A-specific) (EC 1.3.1.9), encoded by EC2866350_RS08825.
- 6-methyl-heptanoyl-ACP + H+ + Malonyl-[acyl-carrier protein] → 8-methyl-3-oxo-nonanoyl-ACP + acyl carrier protein + CO2 in the cytosol. 6-methyl-heptanoyl-ACPmalonyl-[acyl-carrier-protein] C-acyltransferase (decarboxylating) (EC 2.3.1.41), encoded by EC2866350_RS07430 and EC2866350_RS07410.
- 8-methyl-3-oxo-nonanoyl-ACP + H+ + NADPH ⇌ 8-methyl-3-hydroxy-nonanoyl-ACP + NADP+ in the cytosol. 8-methyl-3-oxo-nonanoyl-ACPNADP+ oxidoreductase (EC 1.1.1.100), encoded by EC2866350_RS24490 or EC2866350_RS07420.
- 8-methyl-trans-non-2-enoyl-ACP + H+ + NADH → 8-methyl-nonanoyl-ACP + NAD+ in the cytosol. 8-methyl-trans-non-2-enoyl-ACPNAD+ oxidoreductase (A-specific) (EC 1.3.1.9), encoded by EC2866350_RS08825.
- 8-methyl-nonanoyl-ACP + H+ + Malonyl-[acyl-carrier protein] → 10-methyl-3-oxo-undecanoyl-ACP + acyl carrier protein + CO2 in the cytosol. 8-methyl-nonanoyl-ACPmalonyl-[acyl-carrier-protein] C-acyltransferase (decarboxylating) (EC 2.3.1.41), encoded by EC2866350_RS07430 and EC2866350_RS07410.
- 10-methyl-3-oxo-undecanoyl-ACP + H+ + NADPH ⇌ 10-methyl-3-hydroxy-undecanoyl-ACP + NADP+ in the cytosol. 10-methyl-3-oxo-undecanoyl-ACPNADP+ oxidoreductase (EC 1.1.1.100), encoded by EC2866350_RS07420 or EC2866350_RS24490.
- 2-Methylprop-2-enoyl-CoA + H2O → (S)-3-Hydroxyisobutyryl-CoA in the cytosol. 3-hydroxyacyl-CoA dehydratase (3-hydroxyisobutyryl-CoA) (EC 4.2.1.17), encoded by EC2866350_RS14315 or EC2866350_RS22575.
- (R)-3-hydroxybutanoyl-CoA(4-) ⇌ crotonoyl-CoA(4-) + H2O in the cytosol. 3-hydroxyacyl-CoA ((R)-3-hydroxybutanoyl-CoA) (EC 4.2.1.55), encoded by EC2866350_RS24480.
- (S)-3-hydroxybutanoyl-CoA(4-) ⇌ crotonoyl-CoA(4-) + H2O in the cytosol. 3-hydroxyacyl-CoA dehydratase (3-hydroxybutanoyl-CoA) (EC 4.2.1.17), encoded by EC2866350_RS14315 or EC2866350_RS22575.
- 2-methylcrotonoyl-CoA(4-) + H2O ⇌ (2S,3S)-3-hydroxy-2-methylbutanoyl-CoA(4-) in the cytosol. 2-Methylprop-2-enoyl-CoA (2-Methylbut-2-enoyl-CoA) (EC 4.2.1.17), encoded by EC2866350_RS14315 or EC2866350_RS22575.
- (2S,3S)-3-hydroxy-2-methylbutanoyl-CoA(4-) + NAD+ ⇌ 2-methylacetoacetyl-CoA(4-) + H+ + NADH in the cytosol. 3-hydroxyacyl-CoA dehydrogenase (2-Methylacetoacetyl-CoA) (EC 1.1.1.35), encoded by (unknown gene and (EC2866350_RS14315 or EC2866350_RS22575)) or (EC2866350_RS22575 or EC2866350_RS14315).
- ATP + CoA + tetradecanoate (n-C14:0) → AMP + Diphosphate + Tetradecanoyl-CoA (n-C14:0CoA) in the cytosol. Fatty-Acid- Coenzyme A Ligase (Tetradecanoate) (EC 6.2.1.3), encoded by EC2866350_RS11545 or WP_001295492.1.
- ATP + CoA + Hexadecanoate (n-C16:0) → AMP + Palmitoyl-CoA (n-C16:0CoA) + Diphosphate in the cytosol. C160 Fatty Acid Activation (EC 6.2.1.3), encoded by WP_001295492.1 or EC2866350_RS11545.
- ATP + CoA + Hexadecenoate (n-C16:1) ⇌ AMP + Hexadecenoyl-CoA (n-C16:1CoA) + Diphosphate in the cytosol. Fatty-Acid- Coenzyme A Ligase (Hexadecenoate), encoded by EC2866350_RS11545 or WP_001295492.1.
- ATP + CoA + octadecanoate (n-C18:0) → AMP + Diphosphate + Stearoyl-CoA (n-C18:0CoA) in the cytosol. C180 Fatty Acid Activation (EC 6.2.1.3), encoded by WP_001295492.1 or EC2866350_RS11545.
- ATP + CoA + octadecenoate (n-C18:1) → AMP + Octadecenoyl-CoA (n-C18:1CoA) + Diphosphate in the cytosol. C181 Fatty Acid Activation (EC 6.2.1.3), encoded by WP_001295492.1 or EC2866350_RS11545.
- ATP + CoA + Fatty acid (Anteiso-C15:0) ⇌ fa4coa,Anteiso-C15:0 CoA Anteisopentadecanoyl-CoA + AMP + Diphosphate in the cytosol. fatty-acid--CoA ligase (ANTEISO15) (EC 6.2.1.3), encoded by WP_001295492.1 or EC2866350_RS11545.
- ATP + CoA + Fatty acid (Anteiso-C17:0) ⇌ fa12coa,Anteiso-C17:0 CoA Anteisoheptadecanoyl-CoA + AMP + Diphosphate in the cytosol. fatty-acid--CoA ligase (ANTEISO17) (EC 6.2.1.3), encoded by WP_001295492.1 or EC2866350_RS11545.
- ATP + CoA + Fatty acid (Iso-C14:0) ⇌ AMP + fa1coa,Iso-C14:0 CoA Isotetradecanoyl-CoA + Diphosphate in the cytosol. fatty-acid--CoA ligase (ISO14) (EC 6.2.1.3), encoded by WP_001295492.1 or EC2866350_RS11545.
- ATP + CoA + Fatty acid (Iso-C15:0) ⇌ AMP + fa3coa,Iso-C15:0 CoA Isopentadecanoyl-CoA + Diphosphate in the cytosol. fatty-acid--CoA ligase (ISO15) (EC 6.2.1.3), encoded by WP_001295492.1 or EC2866350_RS11545.
- ATP + CoA + Fatty acid (iso-C16:0) ⇌ AMP + fa6coa,Iso-C16:0 CoA Isohexadecanoyl-CoA + Diphosphate in the cytosol. fatty-acid--CoA ligase (ISO16) (EC 6.2.1.3), encoded by EC2866350_RS11545 or WP_001295492.1.
- ATP + CoA + Fatty acid (Iso-C17:0) ⇌ AMP + fa11coa, Iso-C17:0 CoA Isoheptadecanoyl-CoA + Diphosphate in the cytosol. fatty-acid--CoA ligase (ISO17) (EC 6.2.1.3), encoded by WP_001295492.1 or EC2866350_RS11545.
- Acetoacetyl-CoA + H+ + NADH ⇌ (S)-3-hydroxybutanoyl-CoA(4-) + NAD+ in the cytosol. 3-hydroxyacyl-CoA dehydrogenase (acetoacetyl-CoA) (EC 1.1.1.35), encoded by ((EC2866350_RS14315 or EC2866350_RS22575) and unknown gene) or (EC2866350_RS14315 or EC2866350_RS22575).
- 3-Oxohexanoyl-CoA + H+ + NADH ⇌ (S)-3-Hydroxyhexanoyl-CoA + NAD+ in the cytosol. 3-hydroxyacyl-CoA dehydrogenase (3-oxohexanoyl-CoA) (EC 1.1.1.35), encoded by (unknown gene and (EC2866350_RS14315 or EC2866350_RS22575)) or (EC2866350_RS14315 or EC2866350_RS22575).
- 3-Oxooctanoyl-CoA + H+ + NADH ⇌ (S)-3-Hydroxyoctanoyl-CoA + NAD+ in the cytosol. 3-hydroxyacyl-CoA dehydrogenase (3-oxooctanoyl-CoA) (EC 1.1.1.35), encoded by ((EC2866350_RS22575 or EC2866350_RS14315) and unknown gene) or (EC2866350_RS14315 or EC2866350_RS22575).
- (S)-3-Hydroxyoctanoyl-CoA ⇌ H2O + trans-Oct-2-enoyl-CoA in the cytosol. 3-hydroxyacyl-CoA dehydratase (3-hydroxyoctanoyl-CoA) (EC 4.2.1.17), encoded by EC2866350_RS22575 or EC2866350_RS14315.
- 3-Oxodecanoyl-CoA + H+ + NADH ⇌ (S)-3-Hydroxydecanoyl-CoA + NAD+ in the cytosol. 3-hydroxyacyl-CoA dehydrogenase (3-oxodecanoyl-CoA) (EC 1.1.1.35), encoded by ((EC2866350_RS14315 or EC2866350_RS22575) and unknown gene) or (EC2866350_RS14315 or EC2866350_RS22575).
- (S)-3-Hydroxydecanoyl-CoA ⇌ trans-Dec-2-enoyl-CoA + H2O in the cytosol. 3-hydroxyacyl-CoA dehydratase (3-hydroxydecanoyl-CoA) (EC 4.2.1.17), encoded by EC2866350_RS22575 or EC2866350_RS14315.
- 3-Oxododecanoyl-CoA + H+ + NADH ⇌ (S)-3-Hydroxydodecanoyl-CoA + NAD+ in the cytosol. 3-hydroxyacyl-CoA dehydrogenase (3-oxododecanoyl-CoA) (EC 1.1.1.35), encoded by ((EC2866350_RS14315 or EC2866350_RS22575) and unknown gene) or (EC2866350_RS14315 or EC2866350_RS22575).
- (S)-3-Hydroxydodecanoyl-CoA ⇌ trans-Dodec-2-enoyl-CoA + H2O in the cytosol. 3-hydroxyacyl-CoA dehydratase (3-hydroxydodecanoyl-CoA) (EC 4.2.1.17), encoded by EC2866350_RS14315 or EC2866350_RS22575.
- 3-Oxotetradecanoyl-CoA + H+ + NADH ⇌ (S)-3-Hydroxytetradecanoyl-CoA + NAD+ in the cytosol. 3-hydroxyacyl-CoA dehydrogenase (3-oxotetradecanoyl-CoA) (EC 1.1.1.35), encoded by ((EC2866350_RS22575 or EC2866350_RS14315) and unknown gene) or (EC2866350_RS14315 or EC2866350_RS22575).
- (S)-3-Hydroxytetradecanoyl-CoA ⇌ H2O + trans-Tetradec-2-enoyl-CoA in the cytosol. 3-hydroxyacyl-CoA dehydratase (3-hydroxytetradecanoyl-CoA) (EC 4.2.1.17), encoded by EC2866350_RS14315 or EC2866350_RS22575.
- 3-oxopalmitoyl-CoA(4-) + H+ + NADH ⇌ (S)-3-Hydroxyhexadecanoyl-CoA + NAD+ in the cytosol. 3-hydroxyacyl-CoA dehydrogenase (3-oxohexadecanoyl-CoA) (EC 1.1.1.35), encoded by (unknown gene and (EC2866350_RS22575 or EC2866350_RS14315)) or (EC2866350_RS22575 or EC2866350_RS14315).
- (S)-3-Hydroxyhexadecanoyl-CoA ⇌ H2O + trans-Hexadec-2-enoyl-CoA in the cytosol. 3-hydroxyacyl-CoA dehydratase (3-hydroxyhexadecanoyl-CoA) (EC 4.2.1.17), encoded by EC2866350_RS22575 or EC2866350_RS14315.
- (3S)-3-Hydroxyadipyl-CoA + NAD+ → H+ + NADH + 3-Oxoadipyl-CoA in the cytosol. 3-hydroxyadipyl-CoA dehydrogenase (NADH) (EC 1.1.1.35), encoded by ((EC2866350_RS14315 or EC2866350_RS22575) and unknown gene) or (EC2866350_RS14315 or EC2866350_RS22575).
- Acetyl-ACP + H+ + Malonyl-[acyl-carrier protein] → acyl carrier protein + Acetoacetyl-ACP + CO2 in the cytosol. beta-ketoacyl-ACP synthase (EC 2.3.1.41), encoded by (EC2866350_RS07430 and EC2866350_RS07410) or EC2866350_RS14230.
- Acetoacetyl-ACP + H+ + NADPH ⇌ (3R)-3-Hydroxyacyl-[acyl-carrier protein] + NADP+ in the cytosol. 3-oxoacyl-[acyl-carrier-protein] reductase (n-C4:0) (EC 1.1.1.100), encoded by EC2866350_RS24490 or EC2866350_RS07420.
- (3R)-3-Hydroxyacyl-[acyl-carrier protein] → But-2-enoyl-[acyl-carrier protein] + H2O in the cytosol. 3-hydroxyacyl-[acyl-carrier-protein] dehydratase (n-C4:0) (EC 4.2.1.59), no gene assigned.
- But-2-enoyl-[acyl-carrier protein] + H+ + NADH → Butyryl-ACP (n-C4:0ACP) + NAD+ in the cytosol. enoyl-[acyl-carrier-protein] reductase (NADH) (n-C4:0) (EC 1.3.1.9), encoded by EC2866350_RS08825.
- Butyryl-ACP (n-C4:0ACP) + H+ + Malonyl-[acyl-carrier protein] → 3-Oxohexanoyl-[acyl-carrier protein] + acyl carrier protein + CO2 in the cytosol. 3-oxoacyl-[acyl-carrier-protein] synthase (n-C6:0) (EC 2.3.1.41), encoded by (EC2866350_RS07410 and EC2866350_RS07430) or EC2866350_RS14230.
- 3-Oxohexanoyl-[acyl-carrier protein] + H+ + NADPH ⇌ (R)-3-Hydroxyhexanoyl-[acyl-carrier protein] + NADP+ in the cytosol. 3-oxoacyl-[acyl-carrier-protein] reductase (n-C6:0) (EC 1.1.1.100), encoded by EC2866350_RS07420 or EC2866350_RS24490.
- (R)-3-Hydroxyhexanoyl-[acyl-carrier protein] → H2O + trans-Hex-2-enoyl-[acyl-carrier protein] in the cytosol. 3-hydroxyacyl-[acyl-carrier-protein] dehydratase (n-C6:0) (EC 4.2.1.59), no gene assigned.
- H+ + NADH + trans-Hex-2-enoyl-[acyl-carrier protein] → Hexanoyl-ACP (n-C6:0ACP) + NAD+ in the cytosol. enoyl-[acyl-carrier-protein] reductase (NADH) (n-C6:0) (EC 1.3.1.9), encoded by EC2866350_RS08825.
- H+ + Hexanoyl-ACP (n-C6:0ACP) + Malonyl-[acyl-carrier protein] → 3-Oxooctanoyl-[acyl-carrier protein] + acyl carrier protein + CO2 in the cytosol. 3-oxoacyl-[acyl-carrier-protein] synthase (n-C8:0) (EC 2.3.1.41), encoded by (EC2866350_RS07430 and EC2866350_RS07410) or EC2866350_RS14230.
- 3-Oxooctanoyl-[acyl-carrier protein] + H+ + NADPH ⇌ (R)-3-Hydroxyoctanoyl-[acyl-carrier protein] + NADP+ in the cytosol. 3-oxoacyl-[acyl-carrier-protein] reductase (n-C8:0) (EC 1.1.1.100), encoded by EC2866350_RS07420 or EC2866350_RS24490.
- (R)-3-Hydroxyoctanoyl-[acyl-carrier protein] → H2O + trans-Oct-2-enoyl-[acyl-carrier protein] in the cytosol. 3-hydroxyacyl-[acyl-carrier-protein] dehydratase (n-C8:0) (EC 4.2.1.59), no gene assigned.
- H+ + NADH + trans-Oct-2-enoyl-[acyl-carrier protein] → NAD+ + Octanoyl-ACP (n-C8:0ACP) in the cytosol. enoyl-[acyl-carrier-protein] reductase (NADH) (n-C8:0) (EC 1.3.1.9), encoded by EC2866350_RS08825.
- H+ + Malonyl-[acyl-carrier protein] + Octanoyl-ACP (n-C8:0ACP) → 3-Oxodecanoyl-[acyl-carrier protein] + acyl carrier protein + CO2 in the cytosol. 3-oxoacyl-[acyl-carrier-protein] synthase (n-C10:0) (EC 2.3.1.41), encoded by (EC2866350_RS07410 and EC2866350_RS07430) or EC2866350_RS14230.
- 3-Oxodecanoyl-[acyl-carrier protein] + H+ + NADPH ⇌ (R)-3-Hydroxydecanoyl-[acyl-carrier protein] + NADP+ in the cytosol. 3-oxoacyl-[acyl-carrier-protein] reductase (n-C10:0) (EC 1.1.1.100), encoded by EC2866350_RS07420 or EC2866350_RS24490.
- (R)-3-Hydroxydecanoyl-[acyl-carrier protein] → H2O + trans-Dec-2-enoyl-[acyl-carrier protein] in the cytosol. 3-hydroxyacyl-[acyl-carrier-protein] dehydratase (n-C10:0) (EC 4.2.1.59), no gene assigned.
- H+ + NADH + trans-Dec-2-enoyl-[acyl-carrier protein] → Decanoyl-ACP (n-C10:0ACP) + NAD+ in the cytosol. enoyl-[acyl-carrier-protein] reductase (NADH) (n-C10:0) (EC 1.3.1.9), encoded by EC2866350_RS08825.
- Decanoyl-ACP (n-C10:0ACP) + H+ + Malonyl-[acyl-carrier protein] → 3-Oxododecanoyl-[acyl-carrier protein] + acyl carrier protein + CO2 in the cytosol. 3-oxoacyl-[acyl-carrier-protein] synthase (n-C12:0) (EC 2.3.1.41), encoded by (EC2866350_RS07430 and EC2866350_RS07410) or EC2866350_RS14230.
- 3-Oxododecanoyl-[acyl-carrier protein] + H+ + NADPH ⇌ (R)-3-Hydroxydodecanoyl-[acyl-carrier protein] + NADP+ in the cytosol. 3-oxoacyl-[acyl-carrier-protein] reductase (n-C12:0) (EC 1.1.1.100), encoded by EC2866350_RS24490 or EC2866350_RS07420.
- (R)-3-Hydroxydodecanoyl-[acyl-carrier protein] → H2O + trans-Dodec-2-enoyl-[acyl-carrier protein] in the cytosol. 3-hydroxyacyl-[acyl-carrier-protein] dehydratase (n-C12:0) (EC 4.2.1.59), no gene assigned.
- H+ + NADH + trans-Dodec-2-enoyl-[acyl-carrier protein] → Dodecanoyl-ACP (n-C12:0ACP) + NAD+ in the cytosol. enoyl-[acyl-carrier-protein] reductase (NADH) (n-C12:0) (EC 1.3.1.9), encoded by EC2866350_RS08825.
- Dodecanoyl-ACP (n-C12:0ACP) + H+ + Malonyl-[acyl-carrier protein] → 3-Oxotetradecanoyl-[acyl-carrier protein] + acyl carrier protein + CO2 in the cytosol. 3-oxoacyl-[acyl-carrier-protein] synthase (n-C14:0) (EC 2.3.1.41), encoded by (EC2866350_RS07430 and EC2866350_RS07410) or EC2866350_RS14230.
- 3-Oxotetradecanoyl-[acyl-carrier protein] + H+ + NADPH ⇌ (R)-3-Hydroxytetradecanoyl-[acyl-carrier protein] + NADP+ in the cytosol. 3-oxoacyl-[acyl-carrier-protein] reductase (n-C14:0) (EC 1.1.1.100), encoded by EC2866350_RS24490 or EC2866350_RS07420.
- (R)-3-Hydroxytetradecanoyl-[acyl-carrier protein] → H2O + trans-Tetradec-2-enoyl-[acyl-carrier protein] in the cytosol. 3-hydroxyacyl-[acyl-carrier-protein] dehydratase (n-C14:0) (EC 4.2.1.59), no gene assigned.
- H+ + NADH + trans-Tetradec-2-enoyl-[acyl-carrier protein] → Myristoyl-ACP (n-C14:0ACP) + NAD+ in the cytosol. enoyl-[acyl-carrier-protein] reductase (NADH) (n-C14:0) (EC 1.3.1.9), encoded by EC2866350_RS08825.
- H+ + Malonyl-[acyl-carrier protein] + Myristoyl-ACP (n-C14:0ACP) → 3-Oxohexadecanoyl-[acyl-carrier protein] + acyl carrier protein + CO2 in the cytosol. 3-oxoacyl-[acyl-carrier-protein] synthase (n-C16:0) (EC 2.3.1.41), encoded by (EC2866350_RS07430 and EC2866350_RS07410) or EC2866350_RS14230.
- 3-Oxohexadecanoyl-[acyl-carrier protein] + H+ + NADPH ⇌ R-3-hydroxypalmitoyl-[acyl-carrier protein] + NADP+ in the cytosol. 3-oxoacyl-[acyl-carrier-protein] reductase (n-C16:0) (EC 1.1.1.100), encoded by EC2866350_RS24490 or EC2866350_RS07420.
- R-3-hydroxypalmitoyl-[acyl-carrier protein] → H2O + trans-Hexadec-2-enoyl-[acyl-carrier protein] in the cytosol. 3-hydroxyacyl-[acyl-carrier-protein] dehydratase (n-C16:0) (EC 4.2.1.59), no gene assigned.
- H+ + NADH + trans-Hexadec-2-enoyl-[acyl-carrier protein] → NAD+ + Palmitoyl-ACP (n-C16:0ACP) in the cytosol. enoyl-[acyl-carrier-protein] reductase (NADH) (n-C16:0) (EC 1.3.1.9), encoded by EC2866350_RS08825.
- H+ + Malonyl-[acyl-carrier protein] + Palmitoyl-ACP (n-C16:0ACP) → 3-Oxooctadecanoyl-[acyl-carrier protein] + acyl carrier protein + CO2 in the cytosol. 3-oxoacyl-[acyl-carrier-protein] synthase (n-C18:0) (EC 2.3.1.41), encoded by EC2866350_RS07430 and EC2866350_RS07410.
- 3-Oxooctadecanoyl-[acyl-carrier protein] + H+ + NADPH ⇌ (R)-3-Hydroxyoctadecanoyl-[acyl-carrier protein] + NADP+ in the cytosol. 3-oxoacyl-[acyl-carrier-protein] reductase (n-C18:0) (EC 1.1.1.100), encoded by EC2866350_RS07420 or EC2866350_RS24490.
- (R)-3-Hydroxyoctadecanoyl-[acyl-carrier protein] → H2O + trans-octadec-2-enoyl-[acyl-carrier protein] in the cytosol. 3-hydroxyacyl-[acyl-carrier-protein] dehydratase (n-C18:0) (EC 4.2.1.59), no gene assigned.
- H+ + NADH + trans-octadec-2-enoyl-[acyl-carrier protein] → NAD+ + Octadecanoyl-ACP (n-C18:0ACP) in the cytosol. enoyl-[acyl-carrier-protein] reductase (NADH) (n-C18:0) (EC 1.3.1.9), encoded by EC2866350_RS08825.
- docosanoylcoa + H2O ⇌ CoA + Behenic acid + H+ in the cytosol. Palmitoyl Coenzyme A Hydrolase, encoded by EC2866350_RS13415 or EC2866350_RS03260.
- H2O + tetracosanoyl-CoA (n-C24:0CoA) ⇌ CoA + H+ + lignocerate in the cytosol. Palmitoyl Coenzyme A Hydrolase (EC 3.1.2.2), encoded by EC2866350_RS13415 or EC2866350_RS03260.
- H2O + nervonyl coenzyme A ⇌ CoA + H+ + nervonate in the cytosol. RE3237, encoded by EC2866350_RS13415 or EC2866350_RS03260.
- 11-cis-eicosenoyl-CoA + H2O ⇌ Eicosenoic acid + CoA + H+ in the cytosol. RE3238, encoded by EC2866350_RS13415 or EC2866350_RS03260.
- cis-13-docosenoyl-CoA + H2O ⇌ CoA + docosenoic acid (C22:1) + H+ in the cytosol. RE3239, encoded by EC2866350_RS03260 or EC2866350_RS13415.